Folate biosynthesis in Candidatus Burkholderia crenata
Subsystem of 1074049.0 (lanl/friendlyNets), a genome-scale metabolic model of Candidatus Burkholderia crenata. It holds 14 reactions and 10 genes.
The model file names no subsystems; reactions are grouped by the subsystem or pathway that their identifiers have in BiGG, VMH, KEGG or MetaCyc, so a group may be only a fragment of its pathway.

reaction | equation | compartment | EC | gene rule | PMID
rxn02504_c0: 2-amino-4-hydroxy-6-(D-erythro-1,2,3-trihydroxypropyl)-7,8-dihydropteridine glycolaldehyde-lyase | Dihydroneopterin <=> Glycolaldehyde + 6-hydroxymethyl dihydropterin | cytosol | 4.1.2.25 | WP_050381777.1 | -
rxn02503_c0: ATP:2-amino-4-hydroxy-6-hydroxymethyl-7,8-dihydropteridine 6'-pyrophosphotransferase | ATP + 6-hydroxymethyl dihydropterin => AMP + H+ + 2-Amino-4-hydroxy-6-hydroxymethyl-7-8-dihydropteridinediphosphate | cytosol | 2.7.6.3 | WP_050381501.1 | -
rxn02201_c0: 2-amino-4-hydroxy-6-hydroxymethyl-7,8-dihydropteridine-diphosphate:4-aminobenzoate 2-amino-4-hydroxydihydropteridine-6-methenyltransferase | ABEE + 2-Amino-4-hydroxy-6-hydroxymethyl-7-8-dihydropteridinediphosphate => PPi + H+ + Dihydropteroate | cytosol | 2.5.1.15 | WP_050381501.1 or WP_082191892.1 | -
rxn02200_c0: 2-amino-4-hydroxy-6-hydroxymethyl-7,8-dihydropteridine:4-aminobenzoate 2-amino-4-hydroxydihydropteridine-6-methenyltransferase | ABEE + 6-hydroxymethyl dihydropterin <=> H2O + Dihydropteroate | cytosol | 2.5.1.15 | WP_050381501.1 or WP_082191892.1 | -
rxn01603_c0: 7,8-dihydropteroate:L-glutamate ligase (ADP-forming) | ATP + L-Glutamate + Dihydropteroate => ADP + Phosphate + H+ + Dihydrofolate | cytosol | 6.3.2.12, 6.3.2.17 | WP_050381322.1 and WP_050381322.1 | -
rxn01257_c0: chorismate:L-glutamine aminotransferase | L-Glutamine + Chorismate <=> L-Glutamate + ADC | cytosol | 2.6.1.85 | WP_050382187.1 or WP_050381331.1 | -
rxn00689_c0: Tetrahydrofolate:L-glutamate gamma-ligase (ADP-forming) | ATP + L-Glutamate + Tetrahydrofolate => THF-L-glutamate + ADP + Phosphate + H+ | cytosol | 6.3.2.17 | WP_050381322.1 | -
rxn03841_c0: 4-amino-4-deoxychorismate pyruvate-lyase | ADC => Pyruvate + H+ + ABEE | cytosol | 4.1.3.38 | WP_050381331.1 | -
rxn00302_c0: GTP 8,9-hydrolase | H2O + GTP => Formamidopyrimidine nucleoside triphosphate | cytosol | 3.5.4.16 | WP_050381434.1 | -
rxn03419_c0: formamidopyrimidine nucleoside triphosphate amidohydrolase | Formamidopyrimidine nucleoside triphosphate + H2O <=> 2,5-Diaminopyrimidine nucleoside triphosphate + Formate + H+ | cytosol | 3.5.4.16 | WP_050381434.1 | -
rxn03421_c0: 2,5-Diaminopyrimidine nucleoside triphosphate mutase | 2,5-Diaminopyrimidine nucleoside triphosphate <=> 2,5-Diamino-6-(5'-triphosphoryl-3',4'-trihydroxy-2'-oxopentyl)- amino-4-oxopyrimidine | cytosol | 3.5.4.16 | WP_050381434.1 | -
rxn03174_c0: 2-Amino-4-hydroxy-6-(erythro-1,2,3-trihydroxypropyl) dihydropteridine triphosphate hydrolase | 2,5-Diamino-6-(5'-triphosphoryl-3',4'-trihydroxy-2'-oxopentyl)- amino-4-oxopyrimidine => H2O + 7,8-Dihydroneopterin 3'-triphosphate | cytosol | 3.5.4.16 | WP_050381544.1 or WP_050381434.1 | -
rxn03173_c0: Dihydroneopterin triphosphate pyrophosphatase | 7,8-Dihydroneopterin 3'-triphosphate + H2O => Dihydroneopterin phosphate + PPi + 2 H+ | cytosol | 3.6.1.-, 3.6.1.67 | WP_050382794.1 | -
rxn07436_c0: 7-aminomethyl-7-carbaguanine:NADP+ oxidoreductase | Base Q + 2 NADP <=> 7-Cyano-7-deazaguanine + 2 NADPH + 3 H+ | cytosol | 1.7.1.13 | WP_050380133.1 | -

Genes: WP_050381501.1, WP_082191892.1, WP_050381777.1, WP_050382794.1, WP_050381544.1, WP_050381434.1, WP_050381331.1, WP_050382187.1, WP_050381322.1, WP_050380133.1